Energy Metabolism in Turicibacter sanguinis PC909
Subsystem of EMBL GEMs Turicibacter sanguinis PC909, a genome-scale metabolic model of Turicibacter sanguinis PC909. It holds 4 reactions and 3 genes.
The model file names no subsystems; reactions are grouped by the subsystem or pathway that their identifiers have in BiGG, VMH, KEGG or MetaCyc, so a group may be only a fragment of its pathway.

reaction | equation | compartment | EC | gene rule | PMID
FERIRDe: Quinon:iron(III) oxidoreductase | 2 Fe3+ [extracellular space] + Ubiquinol [cytosol] => 2 Fe2+ [extracellular space] + 2 H+ [extracellular space] + Ubiquinone [cytosol] | several | - | - | -
NADHDH: NADH dehydrogenase | 3 H+ [cytosol] + NADH [cytosol] + Ubiquinone [cytosol] => NAD+ [cytosol] + 2 H+ [extracellular space] + Ubiquinol [cytosol] | several | - | HLK68_RS09305 or nuoF or HLK68_RS09350 | -
HYDFDN: Ferredoxin NADH linked hydrogenase | 3 H+ + NADH + Ferredoxin (reduced form 4:2) => 2 H2 + NAD+ + Ferredoxin (oxidized form 4:2) | cytosol | - | HLK68_RS09305 and nuoF and HLK68_RS09350 | -
HYDFDN2r: Ferredoxin NADPH linked hydrogenase | 2 H2 + NADP+ + Ferredoxin (oxidized form 4:2) <=> 3 H+ + NADPH + Ferredoxin (reduced form 4:2) | cytosol | - | HLK68_RS09305 and nuoF and HLK68_RS09350 | -

Genes: HLK68_RS09305, nuoF, HLK68_RS09350